Cardiolipin Biosynthesis CL(a-13:0/16:0/i-16:0/21:0) (SMP0234787)

Organism: Homo sapiens
Category: Metabolite Pathway / Metabolic

Description:
Cardiolipin (CL) is an important component of the inner mitochondrial membrane where it constitutes about 20% of the total lipid composition. It is essential for the optimal function of numerous enzymes that are involved in mitochondrial energy metabolism (Wikipedia). Cardiolipin biosynthesis occurs mainly in the mitochondria, but there also exists an alternative synthesis route for CDP-diacylglycerol that takes place in the endoplasmic reticulum. This second route may supplement this pathway. All membrane-localized enzymes are coloured dark green in the image. First, dihydroxyacetone phosphate (or glycerone phosphate) from glycolysis is used by the cytosolic enzyme glycerol-3-phosphate dehydrogenase [NAD(+)] to synthesize sn-glycerol 3-phosphate. Second, the mitochondrial outer membrane enzyme glycerol-3-phosphate acyltransferase esterifies an acyl-group to the sn-1 position of sn-glycerol 3-phosphate to form 1-acyl-sn-glycerol 3-phosphate (lysophosphatidic acid or LPA). Third, the enzyme 1-acyl-sn-glycerol-3-phosphate acyltransferase converts LPA into phosphatidic acid (PA or 1,2-diacyl-sn-glycerol 3-phosphate) by esterifying an acyl-group to the sn-2 position of the glycerol backbone. PA is then transferred to the inner mitochondrial membrane to continue cardiolipin synthesis. Fourth, magnesium-dependent phosphatidate cytidylyltransferase catalyzes the conversion of PA into CDP-diacylglycerol. Fifth, CDP-diacylglycerol--glycerol-3-phosphate 3-phosphatidyltransferase synthesizes phosphatidylglycerophosphate (PGP). Sixth, phosphatidylglycerophosphatase and protein-tyrosine phosphatase dephosphorylates PGP to form phosphatidylglycerol (PG). Last, cardiolipin synthase catalyzes the synthesis of cardiolipin by transferring a phosphatidyl group from a second CDP-diacylglycerol to PG. It requires a divalent metal cation cofactor.

Reactions among these elements:
1. Dihydroxyacetone phosphate + NADH => Glycerol 3-phosphate + NAD; catalyst: Glycerol-3-phosphate dehydrogenase [NAD(+)], cytoplasmic (GPD1)
2. Anteisotridecanoyl-CoA + Glycerol 3-phosphate => Coenzyme A + LysoPA(a-13:0/0:0); catalyst: Glycerol-3-phosphate acyltransferase (GPAM)

Proteins:
Glycerol-3-phosphate dehydrogenase [NAD(+)], cytoplasmic (GPD1, P21695); 1-Acyl-sn-glycerol-3-phosphate acyltransferase epsilon (AGPAT5, Q9NUQ2); Phosphatidate cytidylyltransferase 2 (CDS2, O95674); CDP-diacylglycerol--glycerol-3-phosphate 3-phosphatidyltransferase, mitochondrial (PGS1, Q32NB8); Phosphatidylglycerophosphatase and protein-tyrosine phosphatase 1 (PTPMT1, Q8WUK0); Cardiolipin synthase (CRLS1, Q9UJA2); Glycerol-3-phosphate acyltransferase

Genes in the diagram:
GPAM

Metabolites:
Anteisotridecanoyl-CoA; Coenzyme A; Cytidine monophosphate; Cytidine triphosphate; Dihydroxyacetone phosphate; Glycerol 3-phosphate; Hydrogen Ion; LysoPA(a-13:0/0:0); NAD; NADH; PG(16:0/16:0); Phosphate; Pyrophosphate; Water

References:
PMID 16678169, PMID 21173190, PMID 22409430, PMID 18238778, PMID 16460752, PMID 24549054, PMID 7772607, PMID 14702039, PMID 17974005